# Pentose phosphate pathway - Mesorhizobium ciceri CC1192
KEGG pathway mcic00030
Organism: Mesorhizobium ciceri CC1192 (Prokaryotes > Bacteria > Alphaproteobacteria > Mesorhizobium)
Projected from a reference pathway through KEGG orthologs, so not all of it need apply to this organism.
Class: Metabolism > Carbohydrate metabolism

The pentose phosphate pathway is a process of glucose turnover that produces NADPH as reducing equivalents and pentoses as essential parts of nucleotides. There are two different phases in the pathway. One is irreversible oxidative phase in which glucose-6P is converted to ribulose-5P by oxidative decarboxylation, and NADPH is generated. The other is reversible non-oxidative phase in which phosphorylated sugars are interconverted to generate xylulose-5P, ribulose-5P, and ribose-5P. Phosphoribosyl pyrophosphate (PRPP) formed from ribose-5P is an activated compound used in the biosynthesis of histidine and purine/pyrimidine nucleotides. This pathway map also shows the Entner-Doudoroff pathway where 6-P-gluconate is dehydrated and then cleaved into pyruvate and glyceraldehyde-3P.

Pentose phosphate pathway (Pentose phosphate cycle) (module M00004, complete in this genome):
1. beta-D-Glucose 6-phosphate => D-Glucono-1,5-lactone 6-phosphate. beta-D-Glucose 6-phosphate + NADP+ <=> D-Glucono-1,5-lactone 6-phosphate + NADPH + H+ (R02736, EC 1.1.1.363, 1.1.1.49). Catalysed by glucose-6-phosphate 1-dehydrogenase: A4R28_29220, A4R28_23120. Alternatively: beta-D-Glucose 6-phosphate + NAD+ <=> D-Glucono-1,5-lactone 6-phosphate + NADH + H+ (R10907, EC 1.1.1.363). Catalysed by glucose-6-phosphate 1-dehydrogenase: A4R28_29220, A4R28_23120.
2. D-Glucono-1,5-lactone 6-phosphate => 6-Phospho-D-gluconate. D-Glucono-1,5-lactone 6-phosphate + H2O <=> 6-Phospho-D-gluconate (R02035, EC 3.1.1.31). Catalysed by 6-phosphogluconolactonase: A4R28_29215; 6-phosphogluconolactonase: A4R28_00785.
3. 6-Phospho-D-gluconate => D-Ribulose 5-phosphate. 6-Phospho-D-gluconate + NADP+ <=> D-Ribulose 5-phosphate + CO2 + NADPH + H+ (R01528, EC 1.1.1.44). Catalysed by 6-phosphogluconate dehydrogenase: A4R28_18200, A4R28_23115. Alternatively: 6-Phospho-D-gluconate + NAD+ <=> D-Ribulose 5-phosphate + CO2 + NADH + H+ (R10221, EC 1.1.1.343). Catalysed by 6-phosphogluconate dehydrogenase: A4R28_18200, A4R28_23115.
4. D-Ribulose 5-phosphate <=> D-Xylulose 5-phosphate (R01529, EC 5.1.3.1). Catalysed by ribulose-phosphate 3-epimerase: A4R28_01145, A4R28_05630, A4R28_24815.
5. From the product of step 3: D-Ribulose 5-phosphate <=> D-Ribose 5-phosphate. D-Ribose 5-phosphate <=> D-Ribulose 5-phosphate (R01056, EC 5.3.1.6). Catalysed by ribose 5-phosphate isomerase A: A4R28_07510.
6. D-Ribose 5-phosphate + D-Xylulose 5-phosphate <=> Sedoheptulose 7-phosphate + D-Glyceraldehyde 3-phosphate. Sedoheptulose 7-phosphate + D-Glyceraldehyde 3-phosphate <=> D-Ribose 5-phosphate + D-Xylulose 5-phosphate (R01641, EC 2.2.1.1). Catalysed by transketolase: A4R28_05655, A4R28_19705.
7. Sedoheptulose 7-phosphate + D-Glyceraldehyde 3-phosphate <=> D-Erythrose 4-phosphate + D-Fructose 6-phosphate (R08575, EC 2.2.1.2). Catalysed by transaldolase: A4R28_22560.
8. D-Erythrose 4-phosphate + D-Xylulose 5-phosphate <=> D-Fructose 6-phosphate + D-Glyceraldehyde 3-phosphate. D-Fructose 6-phosphate + D-Glyceraldehyde 3-phosphate <=> D-Erythrose 4-phosphate + D-Xylulose 5-phosphate (R01067, EC 2.2.1.1). Catalysed by transketolase: A4R28_05655, A4R28_19705.
9. D-Fructose 6-phosphate <=> alpha-D-Glucose 6-phosphate. alpha-D-Glucose 6-phosphate <=> D-Fructose 6-phosphate (R13199, EC 5.3.1.9). Catalysed by glucose-6-phosphate isomerase: A4R28_27760.
10. alpha-D-Glucose 6-phosphate <=> beta-D-Glucose 6-phosphate (R02739, EC 5.3.1.9). Catalysed by glucose-6-phosphate isomerase: A4R28_27760.

Entner-Doudoroff pathway, glucose-6P => glyceraldehyde-3P + pyruvate (module M00008, complete in this genome):
1. beta-D-Glucose 6-phosphate => D-Glucono-1,5-lactone 6-phosphate. Reaction R02736 (A4R28_29220, A4R28_23120), as in step 1 of module M00004.
2. D-Glucono-1,5-lactone 6-phosphate => 6-Phospho-D-gluconate. Reaction R02035 (A4R28_29215, A4R28_00785), as in step 2 of module M00004.
3. 6-Phospho-D-gluconate => 2-Dehydro-3-deoxy-6-phospho-D-gluconate. 6-Phospho-D-gluconate <=> 2-Dehydro-3-deoxy-6-phospho-D-gluconate + H2O (R02036, EC 4.2.1.12). Catalysed by phosphogluconate dehydratase: A4R28_29210.
4. 2-Dehydro-3-deoxy-6-phospho-D-gluconate <=> D-Glyceraldehyde 3-phosphate + Pyruvate (R05605, EC 4.1.2.14). Catalysed by 2-dehydro-3-deoxyphosphogluconate aldolase / (4S)-4-hydroxy-2-oxoglutarate aldolase: A4R28_17170.

Formaldehyde assimilation, ribulose monophosphate pathway (module M00345, partly present):
1. D-Ribulose 5-phosphate + Formaldehyde <=> D-arabino-Hex-3-ulose 6-phosphate. Reaction R05338. No gene is listed for this step.
2. D-arabino-Hex-3-ulose 6-phosphate <=> D-Fructose 6-phosphate (R05339, EC 5.3.1.27). Catalysed by 6-phospho-3-hexuloisomerase: A4R28_04980.
3. D-Fructose 6-phosphate => D-Fructose 1,6-bisphosphate. ATP + D-Fructose 6-phosphate <=> ADP + D-Fructose 1,6-bisphosphate (R00756, EC 2.7.1.11). Catalysed by ATP-dependent phosphofructokinase / diphosphate-dependent phosphofructokinase: A4R28_26310.
4. D-Fructose 1,6-bisphosphate <=> D-Glyceraldehyde 3-phosphate. D-Fructose 1,6-bisphosphate <=> Glycerone phosphate + D-Glyceraldehyde 3-phosphate (R01068, EC 4.1.2.13). Catalysed by fructose-bisphosphate aldolase, class I: A4R28_19725; fructose-bisphosphate aldolase, class II: A4R28_01210, A4R28_05650; fructose-bisphosphate aldolase, class I: A4R28_01095.

Further reactions:
- D-Ribose 5-phosphate <=> 5-Phospho-alpha-D-ribose 1-diphosphate. ATP + D-Ribose 5-phosphate <=> AMP + 5-Phospho-alpha-D-ribose 1-diphosphate (R01049, EC 2.7.6.1). Catalysed by ribose-phosphate pyrophosphokinase: A4R28_15855.
- 2-Dehydro-3-deoxy-D-gluconate => 2-Dehydro-3-deoxy-6-phospho-D-gluconate. ATP + 2-Dehydro-3-deoxy-D-gluconate <=> ADP + 2-Dehydro-3-deoxy-6-phospho-D-gluconate (R01541, EC 2.7.1.45). Catalysed by 2-dehydro-3-deoxygluconokinase: A4R28_09585.
- D-Xylulose 5-phosphate => D-Glyceraldehyde 3-phosphate. D-Xylulose 5-phosphate + Orthophosphate <=> Acetyl phosphate + D-Glyceraldehyde 3-phosphate + H2O (R01621, EC 4.1.2.9). Catalysed by xylulose-5-phosphate/fructose-6-phosphate phosphoketolase: A4R28_07890.
- D-Fructose 6-phosphate <=> D-Fructose 1,6-bisphosphate. Diphosphate + D-Fructose 6-phosphate <=> Orthophosphate + D-Fructose 1,6-bisphosphate (R00764, EC 2.7.1.90). Catalysed by ATP-dependent phosphofructokinase / diphosphate-dependent phosphofructokinase: A4R28_26310.
- D-Fructose 1,6-bisphosphate => D-Fructose 6-phosphate. D-Fructose 1,6-bisphosphate + H2O <=> D-Fructose 6-phosphate + Orthophosphate (R00762, EC 3.1.3.11). Catalysed by fructose-1,6-bisphosphatase I: A4R28_05665; fructose-1,6-bisphosphatase II / sedoheptulose-1,7-bisphosphatase: glpX (A4R28_05985).
- alpha-D-Glucose 6-phosphate <=> beta-D-Fructose 6-phosphate (R02740, EC 5.3.1.9). Catalysed by glucose-6-phosphate isomerase: A4R28_27760.
- D-Gluconic acid => 6-Phospho-D-gluconate. ATP + D-Gluconic acid <=> ADP + 6-Phospho-D-gluconate (R01737, EC 2.7.1.12). Catalysed by gluconokinase: A4R28_12375.
- D-Gluconic acid => 2-Keto-D-gluconic acid. D-Gluconic acid + FAD <=> 2-Keto-D-gluconic acid + FADH2 (R01741, EC 1.1.99.3). Catalysed by gluconate 2-dehydrogenase alpha chain: A4R28_06640; gluconate 2-dehydrogenase gamma chain: A4R28_06645.
- D-Glycerate => 2-Phospho-D-glycerate. D-Glycerate + ATP <=> 2-Phospho-D-glycerate + ADP (R08572, EC 2.7.1.165). Catalysed by glycerate 2-kinase: A4R28_26560.
- D-Glucono-1,5-lactone => D-Gluconic acid. D-Glucono-1,5-lactone + H2O <=> D-Gluconic acid (R01519, EC 3.1.1.17). Catalysed by gluconolactonase: A4R28_23090, A4R28_23530.
- D-Ribose <=> D-Ribose 5-phosphate. ATP + D-Ribose <=> ADP + D-Ribose 5-phosphate (R01051, EC 2.7.1.15). Catalysed by ribokinase: A4R28_05015, A4R28_17900, A4R28_19895.
- alpha-D-Ribose 1-phosphate <=> D-Ribose 5-phosphate (R01057, EC 5.4.2.2, 5.4.2.7). Catalysed by phosphoglucomutase: A4R28_02380; phosphopentomutase: A4R28_28405; phosphomannomutase / phosphoglucomutase: A4R28_33035, A4R28_02450.
- 2-Deoxy-D-ribose 1-phosphate <=> 2-Deoxy-D-ribose 5-phosphate (R02749, EC 5.4.2.7). Catalysed by phosphopentomutase: A4R28_28405.
- 2-Deoxy-D-ribose 5-phosphate <=> D-Glyceraldehyde 3-phosphate. 2-Deoxy-D-ribose 5-phosphate <=> D-Glyceraldehyde 3-phosphate + Acetaldehyde (R01066, EC 4.1.2.4). Catalysed by deoxyribose-phosphate aldolase: A4R28_24905.
- Deoxyribose <=> 2-Deoxy-D-ribose 5-phosphate. 2-Deoxy-D-ribose 5-phosphate + ADP <=> Deoxyribose + ATP (R02750, EC 2.7.1.15). Catalysed by ribokinase: A4R28_05015, A4R28_17900, A4R28_19895.
- D-Glucose => D-Glucono-1,5-lactone. D-Glucose + Ubiquinone <=> D-Glucono-1,5-lactone + Ubiquinol (R06620, EC 1.1.5.2). Catalysed by quinoprotein glucose dehydrogenase: A4R28_10815.
- D-Ribose 1,5-bisphosphate => 5-Phospho-alpha-D-ribose 1-diphosphate. D-Ribose 1,5-bisphosphate + ATP <=> 5-Phospho-alpha-D-ribose 1-diphosphate + ADP (R06836, EC 2.7.4.23). Catalysed by ribose 1,5-bisphosphokinase: A4R28_25825.

Modules complete in this genome:
- Glucuronate degradation, glucuronate => pyruvate + glyceraldehyde-3P (M00061)
- Pentose phosphate pathway (Pentose phosphate cycle) (M00004)
- PRPP biosynthesis, ribose-5P => PRPP (M00005)
- Pentose phosphate pathway, oxidative phase, glucose-6P => ribulose-5P (M00006)
- Pentose phosphate pathway, non-oxidative phase, fructose-6P => ribose-5P (M00007)
- Entner-Doudoroff pathway, glucose-6P => glyceraldehyde-3P + pyruvate (M00008)
